AGORA 1.03 Yersinia rohdei ATCC 43380: Valine, leucine, and isoleucine metabolism
Organism: Yersinia rohdei ATCC 43380
30 reactions and 26 genes.

- (R)-2,3-Dihydroxy-3-methylbutanoate -> 3-methyl-2-oxobutanoate + H2O in the cytosol. dihydroxy-acid dehydratase (2,3-dihydroxy-3-methylbutanoate) (EC 4.2.1.9), encoded by 527004.3.peg.1376.
- 3-Carboxy-3-hydroxy-4-methylpentanoate + CoA + H+ <-> 3-methyl-2-oxobutanoate + Acetyl-CoA + H2O in the cytosol. 3-methyl-2-oxobutanoate synthase, encoded by 527004.3.peg.3211.
- 3-methyl-2-oxobutanoate + CoA + NAD+ -> CO2 + isobutyryl-CoA(4-) + NADH in the cytosol. 2-oxoisovalerate dehydrogenase (acylating; 3-methyl-2-oxobutanoate) (EC 1.2.1.25), no gene assigned.
- 2-Oxoglutarate + L-valine <-> 3-methyl-2-oxobutanoate + L-glutamate(1-) in the cytosol. Valine Transaminase (EC 2.6.1.42, 2.6.1.6), encoded by 527004.3.peg.1375.
- pyruvate + L-valine <-> 3-methyl-2-oxobutanoate + L-alanine in the cytosol. Valine-pyruvate aminotransferase, reversible (EC 2.6.1.66), encoded by 527004.3.peg.992.
- 2-Oxoglutarate + L-isoleucine <-> 3-methyl-2-oxopentanoate + L-glutamate(1-) in the cytosol. Isoleucine Transaminase (EC 2.6.1.42), encoded by 527004.3.peg.1375.
- 3-methyl-2-oxopentanoate + CoA + NAD+ -> 2-methylbutanoyl-CoA(4-) + CO2 + NADH in the cytosol. 2-oxoisovalerate dehydrogenase (acylating; 3-methyl-2-oxopentanoate) (EC 1.2.1, 1.2.1.25), no gene assigned.
- 2 2-methylbutanoyl-CoA(4-) + O2 -> 2 2-methylcrotonoyl-CoA(4-) + 2 H2O in the cytosol. (S)-2-methylbutanoyl-CoA:oxygen 2,3-oxidoreductase (EC 1.3.99.2), encoded by g.2092.peg.2319.
- 2-Oxoglutarate + L-leucine <-> 4-methyl-2-oxopentanoate + L-glutamate(1-) in the cytosol. Leucine Transaminase (EC 2.6.1.42, 2.6.1.6, 2.6.1.67), encoded by 527004.3.peg.1375.
- 4-methyl-2-oxopentanoate + CoA + NAD+ <-> CO2 + Isovaleryl-CoA + NADH in the cytosol. 2-oxoisovalerate dehydrogenase (acylating; 4-methyl-2-oxopentaoate) (EC 1.2.1, 1.2.1.25), encoded by unknown gene.
- 3-hydroxy-2-methylpropanoate + NAD+ -> 2-methyl-3-oxopropanoate + H+ + NADH in the cytosol. 3 hydroxyisobutyrate dehydrogenase, encoded by g.2092.peg.1392 or g.2092.peg.639.
- 2-methyl-3-oxopropanoate + CoA + NAD+ -> CO2 + NADH + Propanoyl-CoA in the cytosol. methylmalonate-semialdehyde dehydrogenase (EC 1.2.1.27), encoded by g.2092.peg.1949.
- 3-Carboxy-2-hydroxy-4-methylpentanoate + NAD+ <-> 3-Carboxy-4-methyl-2-oxopentanoate + H+ + NADH in the cytosol. 3-isopropylmalate dehydrogenase (EC 1.1.1.85), encoded by 527004.3.peg.3210.
- 3-Carboxy-4-methyl-2-oxopentanoate + H+ -> 4-methyl-2-oxopentanoate + CO2 in the cytosol. 2-Oxo-4-methyl-3-carboxypentanoate decarboxylation (EC 1.1.1.85), encoded by g.2092.peg.2316.
- 3-Carboxy-2-hydroxy-4-methylpentanoate <-> 2-Isopropylmaleate + H2O in the cytosol. 3-isopropylmalate dehydratase (EC 4.2.1.33), encoded by 527004.3.peg.3208 or 527004.3.peg.3209.
- 2-Isopropylmaleate + H2O <-> 3-Carboxy-3-hydroxy-4-methylpentanoate in the cytosol. 2-isopropylmalate hydratase (EC 4.2.1.33), encoded by g.2092.peg.2014 or g.2092.peg.2375 or (g.2092.peg.2375 and g.2092.peg.2014).
- (R)-2,3-Dihydroxy-3-methylbutanoate + NADP+ <-> (S)-2-Acetolactate + H+ + NADPH in the cytosol. ketol-acid reductoisomerase (2,3-dihydroxy-3-methylbutanoate) (EC 1.1.1.383, 1.1.1.86), encoded by 527004.3.peg.1379.
- (S)-2-Acetolactate + Thiamine diphosphate <-> Hydroxy ethyl Thiamin diphosphate + pyruvate in the cytosol. 2-Acetolactate pyruvate-lyase (carboxylating) (EC 2.2.1.6), encoded by 527004.3.peg.1373 or 527004.3.peg.1374 or 527004.3.peg.17 or 527004.3.peg.18 or 527004.3.peg.3215 or 527004.3.peg.3216.
- 2-Oxobutanoate + Hydroxy ethyl Thiamin diphosphate <-> (S)-2-Aceto-2-hydroxybutanoate + Thiamine diphosphate in the cytosol. (S)-2-Aceto-2-hydroxybutanoate pyruvate-lyase (carboxylating), encoded by 527004.3.peg.1373 or 527004.3.peg.1374 or 527004.3.peg.17 or 527004.3.peg.18 or 527004.3.peg.3215 or 527004.3.peg.3216.
- (S)-2-Aceto-2-hydroxybutanoate <-> (R)-3-Hydroxy-3-methyl-2-oxopentanoate in the cytosol. (S)-2-Aceto-2-hydroxybutanoate isomerase, encoded by g.2092.peg.133 or g.2092.peg.133.
- (R)-2,3-Dihydroxy-3-methylpentanoate + NADP+ <-> (R)-3-Hydroxy-3-methyl-2-oxopentanoate + H+ + NADPH in the cytosol. (R)-2,3-Dihydroxy-3-methylpentanoate:NADP+ oxidoreductase, encoded by g.2092.peg.133 or g.2092.peg.133.
- (S)-2-Aceto-2-hydroxybutanoate + H+ + NADPH <-> (R)-2,3-Dihydroxy-3-methylpentanoate + NADP+ in the cytosol. ketol-acid reductoisomerase (2-Acetolactate) (EC 1.1.1.86), encoded by 527004.3.peg.1379.
- (R)-2,3-Dihydroxy-3-methylpentanoate -> 3-methyl-2-oxopentanoate + H2O in the cytosol. Dihydroxy-acid dehydratase (2,3-dihydroxy-3-methylpentanoate) (EC 4.2.1.9), encoded by 527004.3.peg.1376.
- H+ + pyruvate + Thiamine diphosphate -> CO2 + Hydroxy ethyl Thiamin diphosphate in the cytosol. pyruvatethiamin diphosphate acetaldehydetransferase, encoded by 527004.3.peg.1373 or 527004.3.peg.1374 or 527004.3.peg.17 or 527004.3.peg.18 or 527004.3.peg.3215 or 527004.3.peg.3216.
- S-Acetyldihydrolipoamide + Thiamine diphosphate -> Hydroxy ethyl Thiamin diphosphate + lipoamide in the cytosol. Lipoamide synthase, encoded by g.2092.peg.797.
- (S)-2-Acetolactate <-> 2-Oxo-3-hydroxyisovalerate in the cytosol. (S)-2-Acetolactate isomerase, encoded by g.2092.peg.133.
- (R)-2,3-Dihydroxy-3-methylbutanoate + NADP+ <-> 2-Oxo-3-hydroxyisovalerate + H+ + NADPH in the cytosol. ketol-acid reductoisomerase (2,3-dihydroxy-3-methylbutanoate), encoded by 527004.3.peg.1379.
- 2-methylacetoacetyl-CoA(4-) + CoA -> Acetyl-CoA + Propanoyl-CoA in the cytosol. 2-Methylacetyl-CoA thiolase (EC 2.3.1.16, 2.3.1.9), encoded by g.2092.peg.1647 or g.2092.peg.533.
- H+ + (S)-methylmalonyl-CoA(5-) -> CO2 + Propanoyl-CoA in the cytosol. Methylmalonyl Coenzyme A Decarboxylase (EC 4.1.1.41, 4.1.1.9), encoded by g.2092.peg.1854.
- CoA + 3-oxopropanoate + NAD+ -> Acetyl-CoA + CO2 + NADH in the cytosol. methylmalonate-semialdehyde dehydrogenase (malonic semialdehyde) (EC 1.2.1, 1.2.1.18, 1.2.1.27), encoded by g.2092.peg.1949.

Genes: g.2092.peg.133, 527004.3.peg.3211, 527004.3.peg.1373, 527004.3.peg.1374, 527004.3.peg.17, 527004.3.peg.18, 527004.3.peg.3215, 527004.3.peg.3216, g.2092.peg.2319, 527004.3.peg.1376, g.2092.peg.1392, g.2092.peg.639, 527004.3.peg.1375, 527004.3.peg.3210, 527004.3.peg.3208, 527004.3.peg.3209, g.2092.peg.2014, g.2092.peg.2375, 527004.3.peg.1379, g.2092.peg.797, g.2092.peg.1647, g.2092.peg.533, g.2092.peg.1854, g.2092.peg.1949, g.2092.peg.2316, 527004.3.peg.992